Valine, leucine, and isoleucine metabolism in Bacillus cereus HD73
Subsystem of AGORA2 Bacillus cereus HD73, a genome-scale metabolic model of Bacillus cereus HD73, version 2.01. It holds 46 reactions and 60 genes.

1. (S)-2-methylbutanoyl-CoA:enzyme N6-(dihydrolipoyl)lysine S-(2-methylbutanoyl)transferase, EC 2.3.1.168
   2-methylbutanoyl-CoA(4-) + dihydrolipoamide ⇌ S-(2-Methylbutanoyl)-dihydrolipoamide + CoA  (cytosol)
   Genes: IG1_RS03770
   MetaNetX MNXR80058

2. 3-methylbutanoyl-CoA:enzyme N6-(dihydrolipoyl)lysine, EC 2.3.1.168
   dihydrolipoamide + Isovaleryl-CoA ⇌ S-(2-Methylbutanoyl)-dihydrolipoamide + CoA  (cytosol)
   Genes: IG1_RS03770
   MetaNetX MNXR80105

3. LPAMMBT2, EC 1.2.4.4
   2-Methyl-1-hydroxybutyl-TPP + lipoamide ⇌ S-(2-Methylbutanoyl)-dihydrolipoamide + Thiamine diphosphate  (cytosol)
   Genes: IG1_RS03760 and IG1_RS03765
   MetaNetX MNXR80309

4. Branched-chain alpha-keto acid dehydrogenase, E1 component, beta subunit (EC 1.2.4.4)
   3-methyl-2-oxobutanoate + H+ + Thiamine diphosphate → 2-Methyl-1-hydroxypropyl-TPP + CO2  (cytosol)
   Genes: IG1_RS03760 and IG1_RS03765
   MetaNetX MNXR75110

5. LPAMMPT, EC 1.2.4.4
   2-Methyl-1-hydroxypropyl-TPP + lipoamide ⇌ S-(2-Methylpropanoyl)-dihydrolipoamide + Thiamine diphosphate  (cytosol)
   Genes: IG1_RS03760 and IG1_RS03765
   MetaNetX MNXR80306

6. 2-methylpropanoyl-coa[c]:enzyme N6-(dihydrolipoyl)lysine, EC 2.3.1.168
   dihydrolipoamide + isobutyryl-CoA(4-) ⇌ S-(2-Methylpropanoyl)-dihydrolipoamide + CoA  (cytosol)
   Genes: IG1_RS03770
   MetaNetX MNXR79575

7. 3 methyl 2 oxopentanoate decarboxylase, EC 1.2.4.4
   3-methyl-2-oxopentanoate + H+ + Thiamine diphosphate → 2-Methyl-1-hydroxybutyl-TPP + CO2  (cytosol)
   Genes: IG1_RS03765 and IG1_RS03760
   MetaNetX MNXR80308

8. 4-methyl-2-oxopentanoate decarboxylase, EC 1.2.4.4
   4-methyl-2-oxopentanoate + H+ + Thiamine diphosphate → 3-Methyl-1-hydroxybutyl-TPP + CO2  (cytosol)
   Genes: IG1_RS03760 and IG1_RS03765
   MetaNetX MNXR75112

9. LPAMMBT, EC 1.2.4.4
   3-Methyl-1-hydroxybutyl-TPP + lipoamide ⇌ S-(3-Methylbutanoyl)-dihydrolipoamide + Thiamine diphosphate  (cytosol)
   Genes: IG1_RS03760 and IG1_RS03765
   MetaNetX MNXR80307

10. (S)-2-Aceto-2-hydroxybutanoate pyruvate-lyase (carboxylating), EC 2.2.1.6
   2-Oxobutanoate + Hydroxy ethyl Thiamin diphosphate ⇌ (S)-2-Aceto-2-hydroxybutanoate + Thiamine diphosphate  (cytosol)
   Genes: 1053200.3.2130_7.peg or 1053200.3.2131_6.peg or 1053200.3.2527_7.peg or 1053200.3.2528_6.peg
   MetaNetX MNXR79679

11. (S)-2-Aceto-2-hydroxybutanoate isomerase, EC 1.1.1.86, 5.4.99.3
   (S)-2-Aceto-2-hydroxybutanoate ⇌ (R)-3-Hydroxy-3-methyl-2-oxopentanoate  (cytosol)
   Genes: (WP_000861139.1 or IG1_RS10655 or IG1_RS12605) or (IG1_RS10655 or WP_000861139.1 or IG1_RS12605)
   MetaNetX MNXR76597

12. (R)-2,3-Dihydroxy-3-methylpentanoate:NADP+ oxidoreductase, EC 1.1.1.86
   (R)-2,3-Dihydroxy-3-methylpentanoate + NADP+ ⇌ (R)-3-Hydroxy-3-methyl-2-oxopentanoate + H+ + NADPH  (cytosol)
   Genes: (IG1_RS12605 or WP_000861139.1 or IG1_RS10655) or (IG1_RS10655 or WP_000861139.1 or IG1_RS12605)
   MetaNetX MNXR83171

13. ketol-acid reductoisomerase (2-Acetolactate), EC 1.1.1.86
   (S)-2-Aceto-2-hydroxybutanoate + H+ + NADPH ⇌ (R)-2,3-Dihydroxy-3-methylpentanoate + NADP+  (cytosol)
   Genes: 1053200.3.2129.peg or 1053200.3.2526.peg

14. Dihydroxy-acid dehydratase (2,3-dihydroxy-3-methylpentanoate), EC 4.2.1.9
   (R)-2,3-Dihydroxy-3-methylpentanoate → 3-methyl-2-oxopentanoate + H2O  (cytosol)
   Genes: 1053200.3.2128.peg
   MetaNetX MNXR79704

15. Isoleucine Transaminase, EC 2.6.1.42
   2-Oxoglutarate + L-isoleucine ⇌ 3-methyl-2-oxopentanoate + L-glutamate  (cytosol)
   Genes: 1053200.3.2132_18.peg or 1053200.3.2529_18.peg
   Rhea 24804; KEGG R02199; MetaNetX MNXR96228

16. Leucine Transaminase, EC 2.6.1.42, 2.6.1.6, 2.6.1.67
   2-Oxoglutarate + L-leucine ⇌ 4-methyl-2-oxopentanoate + L-glutamate  (cytosol)
   Genes: 1053200.3.2132_18.peg or 1053200.3.2529_18.peg
   Rhea 18324; KEGG R01090; MetaNetX MNXR96229

17. Valine Transaminase, EC 2.6.1.42, 2.6.1.6
   2-Oxoglutarate + L-valine ⇌ 3-methyl-2-oxobutanoate + L-glutamate  (cytosol)
   Genes: 1053200.3.2132_18.peg or 1053200.3.2529_18.peg
   KEGG R01214; MetaNetX MNXR96230

18. 3-methyl-2-oxobutanoate synthase, EC 2.3.3.13, 4.1.3.12
   3-Carboxy-3-hydroxy-4-methylpentanoate + CoA + H+ ⇌ 3-methyl-2-oxobutanoate + Acetyl-CoA + H2O  (cytosol)
   Genes: 1053200.3.2525.peg
   MetaNetX MNXR3135

19. Valine dehydrogenase (NAD+), EC 1.4.1.23
   H2O + NAD+ + L-valine ⇌ 3-methyl-2-oxobutanoate + H+ + NADH + Ammonium  (cytosol)
   Genes: 1053200.3.724.peg
   MetaNetX MNXR93715

20. pyruvatethiamin diphosphate acetaldehydetransferase, EC 2.2.1.6
   H+ + Pyruvate + Thiamine diphosphate → CO2 + Hydroxy ethyl Thiamin diphosphate  (cytosol)
   Genes: IG1_RS18255 or ((IG1_RS10665 or IG1_RS12615) and (WP_000822952.1 or IG1_RS12610 or IG1_RS10660)) or IG1_RS15735 or (IG1_RS04805 and IG1_RS04810) or (WP_000103547.1 or WP_000813474.1 or WP_000095831.1) or IG1_RS18255
   MetaNetX MNXR73600

21. 2-Acetolactate pyruvate-lyase (carboxylating), EC 2.2.1.6
   (S)-2-Acetolactate + Thiamine diphosphate ⇌ Hydroxy ethyl Thiamin diphosphate + Pyruvate  (cytosol)
   Genes: 1053200.3.2130_7.peg or 1053200.3.2131_6.peg or 1053200.3.2527_7.peg or 1053200.3.2528_6.peg
   MetaNetX MNXR70454

22. acetolactate synthase, EC 2.2.1.6
   H+ + 2 Pyruvate → (S)-2-Acetolactate + CO2  (cytosol)
   Genes: WP_000813474.1 or WP_000095831.1 or WP_000103547.1
   MetaNetX MNXR68259

23. (S)-2-Acetolactate isomerase, EC 5.4.99.3, 1.1.1.86
   (S)-2-Acetolactate ⇌ 2-Oxo-3-hydroxyisovalerate  (cytosol)
   Genes: 1053200.3.2129.peg or 1053200.3.2526.peg
   MetaNetX MNXR74397

24. ketol-acid reductoisomerase (2,3-dihydroxy-3-methylbutanoate), EC 1.1.1.86
   (R)-2,3-Dihydroxy-3-methylbutanoate + NADP+ ⇌ 2-Oxo-3-hydroxyisovalerate + H+ + NADPH  (cytosol)
   Genes: 1053200.3.2129.peg or 1053200.3.2526.peg
   MetaNetX MNXR74267

25. ketol-acid reductoisomerase (2,3-dihydroxy-3-methylbutanoate), EC 1.1.1.86
   (R)-2,3-Dihydroxy-3-methylbutanoate + NADP+ ⇌ (S)-2-Acetolactate + H+ + NADPH  (cytosol)
   Genes: 1053200.3.2129.peg or 1053200.3.2526.peg
   MetaNetX MNXR69294

26. Lipoamide synthase, EC 1.2.4.1
   S-Acetyldihydrolipoamide + Thiamine diphosphate → Hydroxy ethyl Thiamin diphosphate + lipoamide  (cytosol)
   Genes: IG1_RS04805 and IG1_RS04810
   MetaNetX MNXR79609

27. 3-hydroxyisobutyryl-CoA hydrolase, EC 3.1.2.4
   (S)-3-Hydroxyisobutyryl-CoA + H2O → 3-hydroxy-2-methylpropanoate + CoA + H+  (cytosol)
   Genes: (IG1_RS17665 or WP_000139774.1) or (IG1_RS17665 or WP_000139774.1)
   MetaNetX MNXR32754

28. 3 hydroxyisobutyrate dehydrogenase, EC 1.1.1.31
   3-hydroxy-2-methylpropanoate + NAD+ → 2-methyl-3-oxopropanoate + H+ + NADH  (cytosol)
   Genes: (IG1_RS17650 or WP_000719411.1) or (IG1_RS25605 or WP_000486378.1) or (WP_000719411.1 or IG1_RS17650)
   MetaNetX MNXR2960

29. methylmalonate-semialdehyde dehydrogenase, EC 1.2.1.27
   2-methyl-3-oxopropanoate + CoA + NAD+ → CO2 + NADH + Propanoyl-CoA  (cytosol)
   Genes: IG1_RS17655
   MetaNetX MNXR3609

30. (S)-2-methylbutanoyl-CoA:oxygen 2,3-oxidoreductase, EC 1.3.8.1
   2 2-methylbutanoyl-CoA(4-) + O2 → 2 2-methylcrotonoyl-CoA(4-) + 2 H2O  (cytosol)
   Genes: IG1_RS22070 or IG1_RS19130 or IG1_RS22065 or IG1_RS25615 or IG1_RS17645
   MetaNetX MNXR79601

31. 3-Methylbutanoyl-CoA:(acceptor) 2,3-oxidoreductase, EC 1.3.8.4
   FAD + Isovaleryl-CoA ⇌ 3-methylbut-2-enoyl-CoA(4-) + FADH2  (cytosol)
   Genes: IG1_RS08620
   MetaNetX MNXR81484

32. Methylcrotonyl-CoA carboxylase, EC 6.4.1.4
   3-methylbut-2-enoyl-CoA(4-) + ATP + Bicarbonate ⇌ trans-3-methylglutaconyl-CoA(5-) + ADP + H+ + phosphate  (cytosol)
   Genes: IG1_RS08625 and IG1_RS08645
   MetaNetX MNXR3438

33. (S)-3-Hydroxy-3-methylglutaryl-CoA hydro-lyase, EC 4.2.1.18
   Hydroxymethylglutaryl-CoA ⇌ trans-3-methylglutaconyl-CoA(5-) + H2O  (cytosol)
   Genes: IG1_RS08640 or IG1_RS08640
   MetaNetX MNXR3519

34. acyl-CoA dehydrogenase (Isobutiryl-CoA), EC 1.3.8.1
   2 isobutyryl-CoA(4-) + O2 → 2 2-Methylprop-2-enoyl-CoA + 2 H2O  (cytosol)
   Genes: IG1_RS22070 or IG1_RS22065 or IG1_RS19130 or IG1_RS17645 or IG1_RS25615
   MetaNetX MNXR428

35. (2S)-alpha-Leucine 2,3-aminomutase
   L-leucine ⇌ (3R)-beta-Leucine  (cytosol)
   Genes: WP_000616748.1 or WP_001002073.1 or IG1_RS00210

36. dihydroxy-acid dehydratase (2,3-dihydroxy-3-methylbutanoate), EC 4.2.1.9
   (R)-2,3-Dihydroxy-3-methylbutanoate → 3-methyl-2-oxobutanoate + H2O  (cytosol)
   Genes: 1053200.3.2128.peg
   MetaNetX MNXR68691

37. (2R,3S)-3-methylmalate:NAD+ oxidoreductase
   D-erythro-3-Methylmalate + NAD+ → 2-Oxobutanoate + CO2 + NADH  (cytosol)
   Genes: 1053200.3.2524.peg

38. 3-isopropylmalate dehydrogenase (EC 1.1.1.85)
   3-Carboxy-2-hydroxy-4-methylpentanoate + NAD+ ⇌ 3-Carboxy-4-methyl-2-oxopentanoate + H+ + NADH  (cytosol)
   Genes: 1053200.3.2524.peg
   MetaNetX MNXR3132

39. 2-Oxo-4-methyl-3-carboxypentanoate decarboxylation, EC 1.1.1.85
   3-Carboxy-4-methyl-2-oxopentanoate + H+ → 4-methyl-2-oxopentanoate + CO2  (cytosol)
   MetaNetX MNXR3962

40. 3-isopropylmalate dehydratase, EC 4.2.1.33
   3-Carboxy-2-hydroxy-4-methylpentanoate ⇌ 2-Isopropylmaleate + H2O  (cytosol)
   Genes: 1053200.3.2522_16.peg or 1053200.3.2523_15.peg
   MetaNetX MNXR3134

41. 2-isopropylmalate hydratase, EC 4.2.1.33
   2-Isopropylmaleate + H2O ⇌ 3-Carboxy-3-hydroxy-4-methylpentanoate  (cytosol)
   Genes: 1053200.3.2522_16.peg or 1053200.3.2523_15.peg
   MetaNetX MNXR3133

42. L-leucine:NAD+ oxidoreductase(deaminating) irreversible
   H2O + L-leucine + NAD+ → 4-methyl-2-oxopentanoate + H+ + NADH + Ammonium  (cytosol)
   Genes: 1053200.3.724.peg

43. ile-L[c]:nad[c]+ oxidoreductase(deaminating) irreversible
   H2O + L-isoleucine + NAD+ → 3-methyl-2-oxopentanoate + H+ + NADH + Ammonium  (cytosol)
   Genes: 1053200.3.724.peg

44. 2-Methylacetyl-CoA thiolase, EC 2.3.1.16
   2-methylacetoacetyl-CoA(4-) + CoA → Acetyl-CoA + Propanoyl-CoA  (cytosol)
   Genes: IG1_RS22055 or (IG1_RS25610 or IG1_RS06555 or IG1_RS04545)
   MetaNetX MNXR342

45. (2R,3S)-2-methylmalyl-CoA hydro-lyase (2-methylfumaryl-CoA-forming)
   L-erythro-3-Methylmalyl-CoA ⇌ H2O + H+ + Mesaconyl-CoA  (cytosol)
   Genes: WP_000025015.1 or WP_000911292.1 or WP_000454180.1 or IG1_RS01985 or WP_000914181.1

46. methylmalonate-semialdehyde dehydrogenase (malonic semialdehyde), EC 1.2.1.27
   CoA + 3-oxopropanoate + NAD+ → Acetyl-CoA + CO2 + NADH  (cytosol)
   Genes: IG1_RS17655
   MetaNetX MNXR3607